EMBL GEMs Enterococcus faecalis 13 SD W 01: Sterol Biosynthesis
Organism: Enterococcus faecalis 13 SD W 01
6 reactions and 3 genes.
The model file names no subsystems; reactions are grouped by the subsystem or pathway that their identifiers have in BiGG, VMH, KEGG or MetaCyc, so a group may be only a fragment of its pathway.

reaction | equation | compartment | EC | gene rule | PMID
Mevalonate kinase  atp | ATP + R Mevalonate => ADP + H+ + R 5 Phosphomevalonate | cytosol | 2.7.1.36 | WP_034861850.1 | -
Phosphomevalonate kinase | ATP + R 5 Phosphomevalonate => ADP + R 5 Diphosphomevalonate | cytosol | 2.7.4.2 | WP_016623671.1 | -
Diphosphomevalonate decarboxylase | ATP + R 5 Diphosphomevalonate => ADP + CO2 + Isopentenyl diphosphate + Phosphate | cytosol | 4.1.1.33 | WP_016623670.1 | -
Mevalonate kinase  ctp | CTP + R Mevalonate => CDP + H+ + R 5 Phosphomevalonate | cytosol | 2.7.1.36 | WP_034861850.1 | -
Mevalonate kinase  gtp | GTP + R Mevalonate => GDP + H+ + R 5 Phosphomevalonate | cytosol | 2.7.1.36 | WP_034861850.1 | -
Mevalonate kinase  utp | UTP + R Mevalonate => H+ + UDP + R 5 Phosphomevalonate | cytosol | 2.7.1.36 | WP_034861850.1 | -